One subsystem of E. coli iJR904 (bioasp/meneco-pp), a genome-scale metabolic model of an organism or community that the file does not name: 10 reactions.
The model file names no subsystems; reactions are grouped by the subsystem or pathway that their identifiers have in BiGG, VMH, KEGG or MetaCyc, so a group may be only a fragment of its pathway.

1. Phosphoribosylpyrophosphate synthetase, EC 2.7.6.1
   ATP C10H12N5O13P3 + Alpha-D-Ribose 5-phosphate <-> H+ + AMP C10H12N5O7P + 5-Phospho-alpha-D-ribose 1-diphosphate  (cytosol)

2. ATP phosphoribosyltransferase, EC 2.4.2.17
   ATP C10H12N5O13P3 + 5-Phospho-alpha-D-ribose 1-diphosphate -> 1-(5-Phosphoribosyl)-ATP + Diphosphate  (cytosol)

3. Phosphoribosyl-ATP pyrophosphatase, EC 3.6.1.31
   H2O + 1-(5-Phosphoribosyl)-ATP -> 1-(5-Phosphoribosyl)-AMP + H+ + Diphosphate  (cytosol)

4. Phosphoribosyl-AMP cyclohydrolase, EC 3.5.4.19
   H2O + 1-(5-Phosphoribosyl)-AMP -> 1-(5-Phosphoribosyl)-5-[(5-phosphoribosylamino)methylideneamino]imidazole-4-carboxamide  (cytosol)

5. 1-(5-phosphoribosyl)-5-[(5-phosphoribosylamino)methylideneamino)imidazole-4-carboxamide isomerase, EC 5.3.1.16
   1-(5-Phosphoribosyl)-5-[(5-phosphoribosylamino)methylideneamino]imidazole-4-carboxamide <-> 5-[(5-phospho-1-deoxyribulos-1-ylamino)methylideneamino]-1-(5-phosphoribosyl)imidazole-4-carboxamide  (cytosol)

6. Imidazole-glycerol-3-phosphate synthase, EC 2.4.2.-, 4.1.3.-, 4.3.2.
   gln-L + 5-[(5-phospho-1-deoxyribulos-1-ylamino)methylideneamino]-1-(5-phosphoribosyl)imidazole-4-carboxamide -> H+ + glu-L + D-erythro-1-(Imidazol-4-yl)glycerol 3-phosphate + 5-Amino-1-(5-Phospho-D-ribosyl)imidazole-4-carboxamide  (cytosol)

7. Imidazoleglycerol-phosphate dehydratase, EC 4.2.1.19
   D-erythro-1-(Imidazol-4-yl)glycerol 3-phosphate -> 3-(Imidazol-4-yl)-2-oxopropyl phosphate + H2O  (cytosol)

8. Histidinol-phosphate transaminase, EC 2.6.1.9
   glu-L + 3-(Imidazol-4-yl)-2-oxopropyl phosphate -> 2-Oxoglutarate + L-Histidinol phosphate  (cytosol)

9. Histidinol-phosphatase, EC 3.1.3.15
   H2O + L-Histidinol phosphate -> Phosphate + L-Histidinol  (cytosol)

10. Histidinol dehydrogenase, EC 1.1.1.23
   H2O + L-Histidinol + 2 NAD+ -> 3 H+ + his-L + 2 NADH  (cytosol)

Subsystem: Histidine metabolism